One subsystem of Clostridium difficile CD196 (cgj-tang/MAMBO_MCMC_run), a genome-scale metabolic model of Clostridioides difficile CD196: 15 reactions and 7 genes.
The model file names no subsystems; reactions are grouped by the subsystem or pathway that their identifiers have in BiGG, VMH, KEGG or MetaCyc, so a group may be only a fragment of its pathway.

1. 2,3-Cyclic UMP 3-nucleotidohydrolase, EC 3.1.4.16
   2',3'-cyclic UMP(1-) + Water -> 3'-UMP(2-) + proton  (cytosol)
   Genes: 645462.11.peg.217 [g3] or 645462.11.peg.676 [g4] or 645462.11.peg.675 [g5]

2. 2,3-Cyclic CMP 3-nucleotidohydrolase, EC 3.1.4.16
   2,3-Cyclic CMP + Water -> 3-cmp + proton  (cytosol)
   Genes: 645462.11.peg.217 [g3] or 645462.11.peg.676 [g4] or 645462.11.peg.675 [g5]

3. 2,3-Cyclic AMP 3-nucleotidohydrolase, EC 3.1.4.16
   2,3-Cyclic AMP + Water -> 3'-AMP(2-) + proton  (cytosol)
   Genes: 645462.11.peg.217 [g3] or 645462.11.peg.676 [g4] or 645462.11.peg.675 [g5]

4. 2,3-Cyclic GMP 3-nucleotidohydrolase, EC 3.1.4.16
   2,3-Cyclic GMP + Water -> 3-GMP + proton  (cytosol)
   Genes: 645462.11.peg.217 [g3] or 645462.11.peg.676 [g4] or 645462.11.peg.675 [g5]

5. adenylate kinase (dTTP)
   AMP + dTTP <-> ADP + dTDP  (cytosol)
   Genes: 645462.11.peg.103 [g79]

6. adenylate kinase (dUTP)
   AMP + dUTP <-> ADP + dUDP  (cytosol)
   Genes: 645462.11.peg.103 [g79]

7. ATP:dUMP phosphotransferase, EC 3.2.1.18
   ATP + dUMP <-> ADP + dUDP  (cytosol)
   Genes: 645462.11.peg.2128 [g755]

8. adenylate kinase (CTP)
   AMP + CTP <-> ADP + CDP  (cytosol)
   Genes: 645462.11.peg.103 [g79]

9. adenylate kinase (dATP)
   AMP + dATP <-> ADP + dADP  (cytosol)
   Genes: 645462.11.peg.103 [g79]

10. ATP:AMP phosphotransferase Purine metabolism EC:2.7.4.11
   ATP + dAMP(2-) <-> ADP + dADP  (cytosol)
   Genes: 645462.11.peg.103 [g79]

11. adenylate kinase (dCTP)
   AMP + dCTP <-> ADP + dCDP  (cytosol)
   Genes: 645462.11.peg.103 [g79]

12. adenylate kinase (dGTP)
   AMP + dGTP <-> ADP + dGDP  (cytosol)
   Genes: 645462.11.peg.103 [g79]

13. ITPcytidine 5-phosphotransferase, EC 2.7.4.14
   Cytidine + ITP(3-) -> CMP + proton + IDP(3-)  (cytosol)
   Genes: 645462.11.peg.1846 [g270]

14. UTPcytidine 5-phosphotransferase, EC 2.7.1.48
   Cytidine + UTP -> CMP + proton + UDP  (cytosol)
   Genes: 645462.11.peg.521 [g269]

15. Uridine triphosphate:AMP phosphotransferase, EC 2.7.4.10
   AMP + UTP <-> ADP + UDP  (cytosol)
   Genes: 645462.11.peg.103 [g79]

Genes: 645462.11.peg.217, 645462.11.peg.676, 645462.11.peg.675, 645462.11.peg.103, 645462.11.peg.1846, 645462.11.peg.521, 645462.11.peg.2128

Subsystem: Nucleotide interconversion